phaeogem Ectocarpus sp3 FEMALE: cholesterol biosynthesis I
Organism: Ectocarpus
3 reactions and 6 genes.

reaction | equation | compartment | EC | gene rule | PMID
1.14.21.6-RXN: 5alpha-cholest-7-en-3beta-ol, NADH:oxygen 5-oxidoreductase | lathosterol + 2 a ferrocytochrome b5 + dioxygen + 2 H+ => 7-dehydrocholesterol + 2 a ferricytochrome b5 + 2 H2O | cytosol | - | Ecto_sp3_F_contig66_14662_1 | -
RXN66-323: Cholesterol:NADP+ delta7-oxidoreductase | 7-dehydrocholesterol + NADPH + H+ => cholesterol + NADP+ | cytosol | - | (Ecto_sp3_F_contig1306_2348_1) or (Ecto_sp3_F_contig455_11716_1) | -
RXN66-306: 14-demethyllanosterol Δ14 reductase | 4,4-dimethyl-5-α-cholesta-8,14,24-trien-3-β-ol + NADPH + H+ => 14-demethyllanosterol + NADP+ | cytosol | - | (Ecto_sp3_F_contig193_5635_1) or (Ecto_sp3_F_contig1301_2324_1) or (Ecto_sp3_F_contig50533_12574_1) | -

Genes: Ecto_sp3_F_contig66_14662_1, Ecto_sp3_F_contig193_5635_1, Ecto_sp3_F_contig1301_2324_1, Ecto_sp3_F_contig50533_12574_1, Ecto_sp3_F_contig1306_2348_1, Ecto_sp3_F_contig455_11716_1